Ubiquinone and other terpenoid-quinone biosynthesis in Campylobacter jejuni subsp jejuni 1336
Subsystem of AGORA2 Campylobacter jejuni subsp jejuni 1336, a genome-scale metabolic model of Campylobacter jejuni subsp jejuni 1336, version 2.01. It holds 19 reactions and 8 genes.

1. S-adenosylmethione:2-demthylmenaquinone methyltransferase (menaquinone 8)
   2-Demethylmenaquinone 8 + S-Adenosyl-L-methionine ⇌ S-Adenosyl-L-homocysteine + H+ + Menaquinone 8  (cytosol)
   Genes: 683082.3.1499.peg
   MetaNetX MNXR68360

2. Chorismate dehydratase
   chorismate → 3-[(1-Carboxyvinyl)oxy]benzoate + H2O  (cytosol)
   Genes: 683082.3.924.peg

3. Aminodeoxyfutalosine synthase
   3-[(1-Carboxyvinyl)oxy]benzoate + S-Adenosyl-L-methionine + H2O → 6-Amino-6-deoxyfutalosine + Bicarbonate + L-methionine  (cytosol)
   Genes: 683082.3.1022.peg

4. Aminodeoxyfutalosine deaminase
   6-Amino-6-deoxyfutalosine + H2O → Futalosinate + Ammonium  (cytosol)
   Genes: 683082.3.435.peg

5. Futalosine hydrolase
   Futalosinate + H2O → Dehypoxanthine futalosinate + Hypoxanthine  (cytosol)
   Genes: 683082.3.435.peg

6. Dehypoxanthine futalosine:S-adenosyl-L-methionine oxidoreductase (cyclizing)
   S-Adenosyl-L-methionine + Dehypoxanthine futalosinate → Cyclic dehypoxanthine futalosine + 5-Deoxyadenosine + H+ + L-methionine  (cytosol)
   Genes: 683082.3.1639.peg

7. 1,4-dihydroxy-6-naphthoate synthase (predicted reaction)
   Cyclic dehypoxanthine futalosine → 1,4-dihydroxy-6-naphthoate + D-Glyceraldehyde  (cytosol)
   Genes: 683082.3.1336.peg

8. 1,4-dihydroxy-6-naphthoate octaprenyltransferase (predicted reaction)
   1,4-dihydroxy-6-naphthoate + H+ + all-trans-Octaprenyl diphosphate → 2-Demethylmenaquinol 8 + CO2 + Diphosphate  (cytosol)
   Genes: 683082.3.1362.peg or 683082.3.1724.peg

9. S-adenosylmethione:2-demthylmenaquinole methyltransferase (menaquinone 8), EC 2.1.1.163
   2-Demethylmenaquinol 8 + S-Adenosyl-L-methionine → S-Adenosyl-L-homocysteine + H+ + Menaquinol 8  (cytosol)
   MetaNetX MNXR710

10. Aminodeoxyfutalosine nucleosidase
   6-Amino-6-deoxyfutalosine + H2O → Adenine + Dehypoxanthine futalosinate + H+  (cytosol)
   Genes: 683082.3.435.peg

11. Chorismate pyruvate lyase, EC 4.1.3.40
   chorismate → 4-hydroxybenzoate + Pyruvate  (cytosol)
   MetaNetX MNXR1161

12. Hydroxybenzoate octaprenyltransferase, EC 2.5.1.39
   4-hydroxybenzoate + all-trans-Octaprenyl diphosphate → 3-Octaprenyl-4-hydroxybenzoate + Diphosphate  (cytosol)
   MetaNetX MNXR55621

13. Octaprenyl-hydroxybenzoate decarboxylase, EC 4.1.1.-
   3-Octaprenyl-4-hydroxybenzoate + H+ → 2-Octaprenylphenol + CO2  (cytosol)
   MetaNetX MNXR3978

14. 2-Octaprenylphenol hydroxylase (anaerobic)
   2-Octaprenylphenol + 2 ATP + 3 H2O + NAD+ → 2-Octaprenyl-6-hydroxyphenol + 2 ADP + 3 H+ + NADH + 2 phosphate  (cytosol)
   MetaNetX MNXR3981

15. 2-octaprenyl-6-hydroxyphenol methylase, EC 2.1.1.222, 2.1.1.64
   2-Octaprenyl-6-hydroxyphenol + S-Adenosyl-L-methionine → 2-Octaprenyl-6-methoxyphenol + S-Adenosyl-L-homocysteine + H+  (cytosol)
   MetaNetX MNXR3953

16. 2-octaprenyl-6-methoxyphenol hydroxylase (anaerobic), EC 1.14.13.-
   2-Octaprenyl-6-methoxyphenol + 2 ATP + 3 H2O + NAD+ → 2-Octaprenyl-6-methoxy-1,4-benzoquinol + 2 ADP + 3 H+ + NADH + 2 phosphate  (cytosol)

17. 2-Octaprenyl-6-methoxy-benzoquinol methylase, EC 2.1.1.201
   2-Octaprenyl-6-methoxy-1,4-benzoquinol + S-Adenosyl-L-methionine → 2-Octaprenyl-3-methyl-6-methoxy- 1,4-benzoquinol + S-Adenosyl-L-homocysteine + H+  (cytosol)
   MetaNetX MNXR69584

18. 2-Octaprenyl-3-methyl-6-methoxy-1,4-benzoquinol hydroxylase (anaerobic), EC 1.14.13.-
   2-Octaprenyl-3-methyl-6-methoxy- 1,4-benzoquinol + 2 ATP + 3 H2O + NAD+ → 2-Octaprenyl-3-methyl-5-hydroxy-6-methoxy-1,4-benzoquinol + 2 ADP + 3 H+ + NADH + 2 phosphate  (cytosol)
   MetaNetX MNXR69587

19. 3-Dimethylubiquinonol 3-methyltransferase, EC 2.1.1.64
   2-Octaprenyl-3-methyl-5-hydroxy-6-methoxy-1,4-benzoquinol + S-Adenosyl-L-methionine → S-Adenosyl-L-homocysteine + H+ + Ubiquinol-8  (cytosol)
   MetaNetX MNXR1632

Genes: 683082.3.435.peg, 683082.3.1022.peg, 683082.3.1499.peg, 683082.3.924.peg, 683082.3.1362.peg, 683082.3.1724.peg, 683082.3.1336.peg, 683082.3.1639.peg